One subsystem of Path2Models BMID000000141181, a genome-scale metabolic model of Corynebacterium diphtheriae (strain ATCC 700971 / NCTC 13129 / Biotype gravis): 20 reactions and 17 genes.
The model assigns no subsystems; reactions are grouped by the KEGG pathway of their KEGG reaction, so a group may be only a fragment of its pathway. Arrows are two-way because the pipeline did not curate directions.

1. D-fructose-1,6-bisphosphate D-glyceraldehyde-3-phosphate-lyase (glycerone-phosphate-forming), EC 4.1.2.13
   D-fructofuranose 1,6-bisphosphate(4-) ⇌ D-glyceraldehyde 3-phosphate + glycerone phosphate  (intracellular)
   Genes: DIP2094
   KEGG R01068, R01070

2. 2-deoxy-D-ribose-5-phosphate acetaldehyde-lyase (D-glyceraldehyde-3-phosphate-forming), EC 4.1.2.4
   D-glyceraldehyde 3-phosphate + acetaldehyde ⇌ 2-deoxy-D-ribofuranose 5-phosphate(2-)  (intracellular)
   Genes: DIP0273
   KEGG R01066

3. R02750, EC 2.7.1.15
   H(+) + 2-deoxy-D-ribofuranose 5-phosphate(2-) + ADP ⇌ ATP + Deoxyribose  (intracellular)
   Genes: DIP0655
   KEGG R02750

4. Sedoheptulose-7-phosphate:D-glyceraldehyde-3-phosphate glycolaldehyde transferase, EC 2.2.1.1
   sedoheptulose 7-phosphate(2-) + D-glyceraldehyde 3-phosphate ⇌ D-xylulose 5-phosphate(2-) + D-ribose 5-phosphate  (intracellular)
   Genes: DIP1302
   KEGG R01641

5. ATP:D-ribose-5-phosphate diphosphotransferase, EC 2.7.6.1
   H(+) + AMP + 5-phosphoribosyl diphosphate ⇌ ATP + D-ribose 5-phosphate  (intracellular)
   Genes: DIP0903
   KEGG R01049

6. ATP:D-ribose 5-phosphotransferase, EC 2.7.1.15
   H(+) + ADP + D-ribose 5-phosphate ⇌ ATP + beta-D-ribose  (intracellular)
   Genes: DIP0655
   KEGG R01051

7. D-ribose-5-phosphate aldose-ketose-isomerase, EC 5.3.1.20, 5.3.1.6
   D-ribulose 5-phosphate(2-) ⇌ D-ribose 5-phosphate  (intracellular)
   Genes: DIP1796
   KEGG R01056

8. D-Ribose 1,5-phosphomutase, EC 5.4.2.2, 5.4.2.7
   alpha-D-ribose 1-phosphate(2-) ⇌ D-ribose 5-phosphate  (intracellular)
   Genes: DIP1882
   KEGG R01057

9. D-Ribulose-5-phosphate 3-epimerase, EC 5.1.3.1
   D-xylulose 5-phosphate(2-) ⇌ D-ribulose 5-phosphate(2-)  (intracellular)
   Genes: DIP1320
   KEGG R01529

10. 6-phospho-D-gluconate:NADP+ 2-oxidoreductase (decarboxylating), EC 1.1.1.-, 1.1.1.44
   CO(2) + D-ribulose 5-phosphate(2-) + NADPH ⇌ 6-phosphonatooxy-D-gluconate + NADP(+)  (intracellular)
   Genes: DIP1213
   KEGG R01528

11. 6-Phospho-D-glucono-1,5-lactone lactonohydrolase, EC 3.1.1.31
   H2O + 6-O-phosphono-D-glucono-1,5-lactone ⇌ H(+) + 6-phosphonatooxy-D-gluconate  (intracellular)
   Genes: DIP1306
   KEGG R02035

12. ATP:D-Gluconate 6-phosphotransferase, EC 2.7.1.12
   H(+) + 6-phosphonatooxy-D-gluconate + ADP ⇌ ATP + D-gluconate  (intracellular)
   Genes: DIP0254
   KEGG R01737

13. D-glucose-6-phosphate:NADP+ 1-oxidoreductase, EC 1.1.1.49
   H(+) + 6-O-phosphono-D-glucono-1,5-lactone + NADPH ⇌ NADP(+) + beta-D-glucose 6-phosphate(2-)  (intracellular)
   Genes: DIP1304
   KEGG R00835, R02736

14. alpha-D-Glucose 6-phosphate ketol-isomerase, EC 5.1.3.15, 5.3.1.9
   alpha-D-glucose 6-phosphate(2-) ⇌ beta-D-glucose 6-phosphate(2-)  (intracellular)
   Genes: DIP0832 or DIP2344
   KEGG R02739

15. D-Fructose 6-phosphate:D-glyceraldehyde-3-phosphate glycolaldehyde transferase, EC 2.2.1.1
   D-xylulose 5-phosphate(2-) + D-erythrose 4-phosphate(2-) ⇌ D-glyceraldehyde 3-phosphate + beta-D-fructofuranose 6-phosphate(2-)  (intracellular)
   Genes: DIP1302
   KEGG R01067, R01830

16. sedoheptulose-7-phosphate:D-glyceraldehyde-3-phosphate glyceronetransferase, EC 2.2.1.2
   D-erythrose 4-phosphate(2-) + beta-D-fructofuranose 6-phosphate(2-) ⇌ sedoheptulose 7-phosphate(2-) + D-glyceraldehyde 3-phosphate  (intracellular)
   Genes: DIP1303
   KEGG R01827, R08575

17. ATP:D-fructose-6-phosphate 1-phosphotransferase, EC 2.7.1.11
   H(+) + D-fructofuranose 1,6-bisphosphate(4-) + ADP ⇌ ATP + beta-D-fructofuranose 6-phosphate(2-)  (intracellular)
   Genes: DIP1088 or DIP0939
   KEGG R00756, R04779

18. D-Fructose-1,6-bisphosphate 1-phosphohydrolase, EC 3.1.3.11
   H2O + D-fructofuranose 1,6-bisphosphate(4-) ⇌ beta-D-fructofuranose 6-phosphate(2-) + phosphate  (intracellular)
   Genes: DIP0939 or DIP1088
   KEGG R00762, R04780

19. alpha-D-Glucose 6-phosphate ketol-isomerase, EC 5.3.1.9
   beta-D-fructofuranose 6-phosphate(2-) ⇌ alpha-D-glucose 6-phosphate(2-)  (intracellular)
   Genes: DIP0832
   KEGG R02740

20. ADP:D-fructose-6-phosphate 1-phosphotransferase, EC 2.7.1.146
   H(+) + AMP + D-fructofuranose 1,6-bisphosphate(4-) ⇌ ADP + beta-D-fructofuranose 6-phosphate(2-)  (intracellular)
   Genes: DIP0939 or DIP1088
   KEGG R05805, R09084

Subsystem: Pentose phosphate pathway